One subsystem of iYL1228 strain model KP6973, a genome-scale metabolic model of Klebsiella pneumoniae strain KP6973: 19 reactions and 3 genes.

1. Acetaldehyde reversible transport (periplasm)
   Acetaldehyde [periplasm] ⇌ Acetaldehyde [cytosol]
   Genes: KPN_SPONT

2. Arabinose modified core oligosaccharide lipid A transport via vector (periplasm to extracellular)
   4-Amino-4-deoxy-L-arabinose modified core oligosaccharide lipid A [periplasm] → 4-Amino-4-deoxy-L-arabinose modified core oligosaccharide lipid A [extracellular space]

3. Acetate reversible transport via proton symport (periplasm)
   Acetate [periplasm] + H+ [periplasm] ⇌ Acetate [cytosol] + H+ [cytosol]

4. Citrate transport via acetate antiport
   Acetate [cytosol] + Citrate [extracellular space] → Acetate [extracellular space] + Citrate [cytosol]
   Genes: KPN_00055

5. R R  butanediol transport
   R R 2 3 Butanediol C4H10O2 [cytosol] ⇌ R R 2 3 Butanediol C4H10O2 [extracellular space]

6. Cellobiose transport via ATP transporter
   ATP C10H12N5O13P3 [cytosol] + Cellobiose [extracellular space] + H2O [cytosol] → ADP C10H12N5O10P2 [cytosol] + Cellobiose [cytosol] + H+ [cytosol] + Phosphate [cytosol]

7. CO2 transporter via diffusion (periplasm)
   CO2 [periplasm] ⇌ CO2 [cytosol]
   Genes: KPN_SPONT

8. Cyanide sulfurtransferase (periplasmic), EC 2.8.1.1
   Hydrogen cyanide + Thiosulfate → H+ + Sulfite + Thiocyanate  (periplasm)
   Genes: ynjE [KPN_01213]

9. L-cysteine uptake via ABC system (periplasm), EC 3.6.3.21
   ATP C10H12N5O13P3 [cytosol] + L-Cysteine [periplasm] + H2O [cytosol] → ADP C10H12N5O10P2 [cytosol] + L-Cysteine [cytosol] + H+ [cytosol] + Phosphate [cytosol]

10. Diacetyl transport out via proton antiport
   Diacetyl C4H6O2 [cytosol] + H+ [extracellular space] → Diacetyl C4H6O2 [extracellular space] + H+ [cytosol]

11. Ethanol reversible transport via proton symport (periplasm)
   Ethanol [periplasm] + H+ [periplasm] ⇌ Ethanol [cytosol] + H+ [cytosol]

12. Iron (III) transport via ABC system (periplasm to cytoplasm), EC 3.6.3.30
   ATP C10H12N5O13P3 [cytosol] + Iron (Fe3+) [periplasm] + H2O [cytosol] → ADP C10H12N5O10P2 [cytosol] + Iron (Fe3+) [cytosol] + H+ [cytosol] + Phosphate [cytosol]

13. Hydrogen transport diffusion (periplasm)
   Hydrogen [periplasm] ⇌ Hydrogen [cytosol]
   Genes: KPN_SPONT

14. Inositol transport in via proton symport
   H+ [extracellular space] + Myo-Inositol [extracellular space] ⇌ H+ [cytosol] + Myo-Inositol [cytosol]

15. NMN transport via NMN glycohydrolase (periplasm), EC 3.2.2.14
   H2O [cytosol] + NMN C11H14N2O8P [periplasm] → H+ [cytosol] + Nicotinamide [cytosol] + Alpha-D-Ribose 5-phosphate [cytosol]

16. O2 transport via diffusion (periplasm)
   O2 [periplasm] ⇌ O2 [cytosol]
   Genes: KPN_SPONT

17. Phenylacetaldehyde reversible transport via proton symport (periplasm)
   H+ [periplasm] + Phenylacetaldehyde [periplasm] ⇌ H+ [cytosol] + Phenylacetaldehyde [cytosol]

18. Pyruvate reversible transport via proton symport (periplasm)
   H+ [periplasm] + Pyruvate [periplasm] ⇌ H+ [cytosol] + Pyruvate [cytosol]

19. Succinate transport out via proton antiport (periplasm)
   H+ [periplasm] + Succinate [cytosol] → H+ [cytosol] + Succinate [periplasm]

Subsystem: Transport